Terpenoid backbone biosynthesis in Enterococcus mundtii crl1656
Subsystem of AGORA2 Enterococcus mundtii crl1656, a genome-scale metabolic model of Enterococcus mundtii crl1656, version 2.01. It holds 11 reactions and 3 genes.

1. 1-deoxy-D-xylulose 5-phosphate synthase (DXPS), EC 4.1.3.37
   Glyceraldehyde 3-phosphate + proton + Pyruvate -> Carbon dioxide + 1-deoxy-D-xylulose 5-phosphate  (cytosol)
   MetaNetX MNXR55306

2. 1-deoxy-D-xylulose reductoisomerase (DXPRIi), EC 1.1.1.267
   1-deoxy-D-xylulose 5-phosphate + proton + Nicotinamide adenine dinucleotide phosphate - reduced -> 2-C-methyl-D-erythritol 4-phosphate + Nicotinamide adenine dinucleotide phosphate  (cytosol)

3. 2-C-methyl-D-erythritol 4-phosphate cytidylyltransferase (MEPCT), EC 2.7.7.60
   2-C-methyl-D-erythritol 4-phosphate + CTP + proton -> 4-(cytidine 5-diphospho)-2-C-methyl-D-erythritol + Diphosphate  (cytosol)
   MetaNetX MNXR69431

4. 4-(cytidine 5-diphospho)-2-C-methyl-D-erythritol kinase (CDPMEK), EC 2.7.1.148
   4-(cytidine 5-diphospho)-2-C-methyl-D-erythritol + ATP -> 2-phospho-4-(cytidine 5-diphospho)-2-C-methyl-D-erythritol + ADP + proton  (cytosol)
   Genes: IOW_RS0100535
   MetaNetX MNXR1102

5. 2-C-methyl-D-erythritol 2,4-cyclodiphosphate synthase (MECDPS), EC 4.6.1.12
   2-phospho-4-(cytidine 5-diphospho)-2-C-methyl-D-erythritol -> 2-C-methyl-D-erythritol 2,4-cyclodiphosphate + CMP  (cytosol)
   MetaNetX MNXR3474

6. 2C-methyl-D-erythritol 2,4 cyclodiphosphate dehydratase (MECDPDH2), EC 1.17.7.1
   2-C-methyl-D-erythritol 2,4-cyclodiphosphate + Nicotinamide adenine dinucleotide - reduced -> 1-hydroxy-2-methyl-2-(E)-butenyl 4-diphosphate + Water + Nicotinamide adenine dinucleotide  (cytosol)
   MetaNetX MNXR55700

7. 1-hydroxy-2-methyl-2-(E)-butenyl 4-diphosphate reductase (dmpp) (DMPPS), EC 1.17.1.2
   1-hydroxy-2-methyl-2-(E)-butenyl 4-diphosphate + proton + Nicotinamide adenine dinucleotide - reduced -> Dimethylallyl diphosphate + Water + Nicotinamide adenine dinucleotide  (cytosol)
   MetaNetX MNXR68731

8. geranylgeranyltranstransferase (GGTT), EC 2.5.1.81
   2-trans,6-trans,10-trans-geranylgeranyl diphosphate(3-) + Isopentenyl diphosphate -> all-trans-Pentaprenyl diphosphate + Diphosphate  (cytosol)
   Genes: IOW_RS0103275 or IOW_RS0103280
   MetaNetX MNXR71442

9. trans-pentaprenyltranstransferase (PPTT), EC 2.5.1.90
   Isopentenyl diphosphate + all-trans-Pentaprenyl diphosphate -> all-trans-Hexaprenyl diphosphate + Diphosphate  (cytosol)
   Genes: IOW_RS0103275 or IOW_RS0103280
   MetaNetX MNXR74519

10. trans-hexaprenyltranstransferase (HEXTT), EC 2.5.1.30
   all-trans-Hexaprenyl diphosphate + Isopentenyl diphosphate -> all-trans-Heptaprenyl diphosphate + Diphosphate  (cytosol)
   Genes: IOW_RS0103275 and IOW_RS0103280
   MetaNetX MNXR69238

11. all-trans-Heptaprenyltransferase (HETT), EC 2.5.1.90
   all-trans-Heptaprenyl diphosphate + Isopentenyl diphosphate -> all-trans-Octaprenyl diphosphate + Diphosphate  (cytosol)
   MetaNetX MNXR74518

Genes: IOW_RS0100535, IOW_RS0103275, IOW_RS0103280